Pyruvate metabolism in an organism or community that the file does not name
Subsystem of Ruminiclostridium_6 (cgj-tang/MAMBO_MCMC_run), a genome-scale metabolic model of an organism or community that the file does not name. It holds 7 reactions and 10 genes.
The model file names no subsystems; reactions are grouped by the subsystem or pathway that their identifiers have in BiGG, VMH, KEGG or MetaCyc, so a group may be only a fragment of its pathway.

1. S Lactoylglutathione methylglyoxal lyase isomerizing, EC 4.4.1.5
   (R)-S-Lactoylglutathione <-> GSH + 2-Oxopropanal  (cytosol_0)
   Genes: kb|g.2148.peg.1864

2. Acetyl-CoA:formate C-acetyltransferase, EC 2.3.1.54
   Acetyl-CoA + Formate <-> CoA + Pyruvate  (cytosol_0)
   Genes: (kb|g.2148.peg.2270) or (kb|g.2148.peg.1146)

3. (S)-Lactate:ferricytochrome-c 2-oxidoreductase, EC 1.1.2.3
   2 Cytochrome c3+ + L-Lactate <-> Pyruvate + 2 H+ + 2 Cytochrome c2+  (cytosol_0)
   Genes: (kb|g.2148.peg.436) or (kb|g.2148.peg.1467)

4. ATP:pyruvate,orthophosphate phosphotransferase, EC 2.7.9.1
   ATP + Phosphate + Pyruvate + H+ <-> PPi + AMP + Phosphoenolpyruvate  (cytosol_0)
   Genes: kb|g.2148.peg.2429

5. S-(2-Hydroxyacyl)glutathione hydrolase, EC 3.1.2.6
   H2O + (R)-S-Lactoylglutathione -> GSH + H+ + D-Lactate  (cytosol_0)
   Genes: kb|g.2148.peg.681

6. (S)-Malate:NADP+ oxidoreductase(oxaloacetate-decarboxylating), EC 1.1.1.40
   NADP + L-Malate -> NADPH + CO2 + Pyruvate  (cytosol_0)
   Genes: kb|g.2148.peg.1118

7. Oxaloacetate carboxy-lyase, EC 1.1.1.38, 1.1.1.40, 4.1.1.112
   Oxaloacetate + H+ -> CO2 + Pyruvate  (cytosol_0)
   Genes: (kb|g.2148.peg.439) or (kb|g.2148.peg.543)

Genes: kb|g.2148.peg.1864, kb|g.2148.peg.2270, kb|g.2148.peg.1146, kb|g.2148.peg.681, kb|g.2148.peg.1118, kb|g.2148.peg.439, kb|g.2148.peg.543, kb|g.2148.peg.436, kb|g.2148.peg.1467, kb|g.2148.peg.2429